One subsystem of blankName (saracardoso/Metabolic_Models), a genome-scale metabolic model of Homo sapiens: 84 reactions and 69 genes.

1. MAR07274, EC 2.4.1.258
   dolichyl-phosphate-D-mannose + G00006 => dolichyl-phosphate + G10595 + H+  (endoplasmic reticulum)
   Genes: ALG3

2. MAR07261, EC 2.4.1.256
   dolichyl-phosphate + H2O => dolichol + Pi  (endoplasmic reticulum)
   Genes: ALG10

3. Dolichol Diffusion, Human (Uterus), EC 3.6.1.43
   dolichol [endoplasmic reticulum] => dolichol [cytosol] Closed in the default model.

4. MAR07263, EC 2.7.1.108
   CTP + dolichol => CDP + dolichyl-phosphate + H+  (cytosol)
   Genes: DOLK

5. MAR07264, EC 2.7.8.15
   dolichyl-phosphate + UDP-N-acetylglucosamine => N-acetyl-D-glucosaminyldiphosphodolichol + UMP  (cytosol)
   Genes: DPAGT1

6. MAR07265, EC 2.4.1.141
   N-acetyl-D-glucosaminyldiphosphodolichol + UDP-N-acetylglucosamine => H+ + N,N-chitobiosyldiphosphodolichol + UDP  (cytosol)
   Genes: ALG13 or ALG14

7. MAR07266, EC 2.4.1.142
   GDP-mannose + N,N-chitobiosyldiphosphodolichol => beta-D-mannosyldiacetylchitobiosyldiphosphodolichol + GDP + H+  (cytosol)
   Genes: ALG1

8. MAR07267, EC 2.4.1.132
   beta-D-mannosyldiacetylchitobiosyldiphosphodolichol + GDP-mannose => alpha-D-mannosyl-beta-D-mannosyl-diacetylchitobiosyldiphosphodolichol + GDP + H+  (cytosol)
   Genes: ALG2

9. MAR07268, EC 2.4.1.257
   alpha-D-mannosyl-beta-D-mannosyl-diacetylchitobiosyldiphosphodolichol + GDP-mannose => G00005 + GDP + H+  (cytosol)
   Genes: ALG2

10. MAR07269, EC 2.4.1.131
   G00005 + GDP-mannose => G10526 + GDP + H+  (cytosol)
   Genes: ALG11

11. MAR07270, EC 2.4.1.131
   G10526 + GDP-mannose => G00006 + GDP + H+  (cytosol)
   Genes: ALG11

12. MAR07271, EC 2.4.1.83
   dolichyl-phosphate + GDP-mannose => dolichyl-phosphate-D-mannose + GDP  (cytosol)
   Genes: (DPM1 and DPM2 and DPM3) or ALG12

13. UDPglucose:Dolichyl-Phosphate Beta-D-Glucosyltransferase (Liver), EC 2.4.1.117
   dolichyl-phosphate + UDP-glucose => UDP + dolichyl-D-glucosyl-phosphate  (cytosol)
   Genes: ALG5
   Evidence: PMID 8280060

14. Dolichyl Beta-D-Glucosyl Phosphate Flippase (Liver)
   dolichyl-D-glucosyl-phosphate [cytosol] => dolichyl-D-glucosyl-phosphate [endoplasmic reticulum]
   Evidence: PMID 12137737

15. MAR07279, EC 2.4.1.267
   dolichyl-D-glucosyl-phosphate + G00007 => dolichyl-phosphate + G10598 + H+  (endoplasmic reticulum)
   Genes: ALG6

16. MAR07278, EC 2.4.1.117
   dolichyl-phosphate + UDP-glucose => dolichyl-D-glucosyl-phosphate + UDP  (endoplasmic reticulum)
   Genes: ALG5

17. MAR07280, EC 2.4.1.265
   dolichyl-D-glucosyl-phosphate + G10598 => dolichyl-phosphate + G10599 + H+  (endoplasmic reticulum)
   Genes: ALG8

18. MAR07281, EC 2.4.1.256
   dolichyl-D-glucosyl-phosphate + G10599 => (Glc)3 (GlcNAc)2 (Man)9 (PP-Dol)1 + dolichyl-phosphate + H+  (endoplasmic reticulum)
   Genes: ALG10 or ALG10B or ALG8

19. MAR07285, EC 2.4.99.18
   (Glc)3 (GlcNAc)2 (Man)9 (PP-Dol)1 + [protein]-L-asparagine => (alpha-D-Glucosyl)3-(alpha-D-mannosyl)8-beta-D-mannosyl-diacetylchitobiosyl-L-asparagine (protein) + dolichyl-diphosphate + H+  (endoplasmic reticulum)
   Genes: (RPN2 and DAD1 and STT3A and RPN1 and DDOST) or (TUSC3 and RPN2 and DAD1 and STT3B and RPN1 and DDOST)

20. MAR07286, EC 3.2.1.106
   (alpha-D-Glucosyl)3-(alpha-D-mannosyl)8-beta-D-mannosyl-diacetylchitobiosyl-L-asparagine (protein) + H2O => (alpha-D-Glucosyl)2-(alpha-D-mannosyl)8-beta-D-mannosyl-diacetylchitobiosyl-L-asparagine (protein) + glucose  (endoplasmic reticulum)
   Genes: MOGS

21. MAR07287, EC 3.2.1.84
   (alpha-D-Glucosyl)2-(alpha-D-mannosyl)8-beta-D-mannosyl-diacetylchitobiosyl-L-asparagine (protein) + H2O => (alpha-D-Glucosyl)-(alpha-D-mannosyl)8-beta-D-mannosyl-diacetylchitobiosyl-L-asparagine (protein) + glucose  (endoplasmic reticulum)
   Genes: GANAB

22. MAR07288
   (alpha-D-Glucosyl)-(alpha-D-mannosyl)8-beta-D-mannosyl-diacetylchitobiosyl-L-asparagine (protein) + H2O => glucosyl-(alpha-D-mannosyl)7-beta-D-mannosyl-diacetylchitobiosyl-L-asparagine, isoform C (protein) + mannose  (endoplasmic reticulum)

23. MAR07291, EC 3.2.1.113
   glucosyl-(alpha-D-mannosyl)7-beta-D-mannosyl-diacetylchitobiosyl-L-asparagine, isoform C (protein) + H2O => glucosyl-(alpha-D-mannosyl)6-beta-D-mannosyl-diacetylchitobiosyl-L-asparagine (protein) + mannose  (endoplasmic reticulum)
   Genes: MAN1A1 or MAN1C1 or MAN1B1 or MAN1A2

24. MAR07289, EC 3.2.1.113
   (alpha-D-Glucosyl)-(alpha-D-mannosyl)8-beta-D-mannosyl-diacetylchitobiosyl-L-asparagine (protein) + H2O => glucosyl-(alpha-D-mannosyl)7-beta-D-mannosyl-diacetylchitobiosyl-L-asparagine, isoform B (protein) + mannose  (endoplasmic reticulum)
   Genes: MAN1A1 or MAN1C1 or MAN1B1 or MAN1A2

25. MAR07292
   glucosyl-(alpha-D-mannosyl)7-beta-D-mannosyl-diacetylchitobiosyl-L-asparagine, isoform B (protein) + H2O => glucosyl-(alpha-D-mannosyl)6-beta-D-mannosyl-diacetylchitobiosyl-L-asparagine (protein) + mannose  (endoplasmic reticulum) Closed in the default model.

26. MAR07290
   (alpha-D-Glucosyl)-(alpha-D-mannosyl)8-beta-D-mannosyl-diacetylchitobiosyl-L-asparagine (protein) + H2O => (alpha-D-mannosyl)8-beta-D-mannosyl-diacetylchitobiosyl-L-asparagine (protein) + glucose  (endoplasmic reticulum)

27. MAR07293, EC 3.2.1.113
   (alpha-D-mannosyl)8-beta-D-mannosyl-diacetylchitobiosyl-L-asparagine (protein) + H2O => (alpha-D-mannosyl)7-beta-D-mannosyl-diacetylchitobiosyl-L-asparagine, isoform B (protein) + mannose  (endoplasmic reticulum)
   Genes: MAN1A1 or MAN1C1 or MAN1B1 or MAN1A2

28. MAR08691
   dolichyl-diphosphate + H2O => dolichyl-phosphate + H+ + Pi  (endoplasmic reticulum)
   Genes: DOLPP1

29. MAR08692
   dolichyl-D-glucosyl-phosphate + H2O => dolichyl-phosphate + glucose + H+  (endoplasmic reticulum) Closed in the default model.

30. MAR07275, EC 2.4.1.259
   dolichyl-phosphate-D-mannose + G10595 => dolichyl-phosphate + G10596 + H+  (endoplasmic reticulum)
   Genes: (DPM1 and DPM2 and DPM3) or ALG9

31. MAR07276, EC 2.4.1.260
   dolichyl-phosphate-D-mannose + G10596 => dolichyl-phosphate + G10597 + H+  (endoplasmic reticulum)
   Genes: ALG12 or ALG3

32. MAR07277, EC 2.4.1.261
   dolichyl-phosphate-D-mannose + G10597 => dolichyl-phosphate + G00007 + H+  (endoplasmic reticulum)
   Genes: ALG9

33. MAR07301
   (alpha-D-Glucosyl)3-(alpha-D-mannosyl)8-beta-D-mannosyl-diacetylchitobiosyl-L-asparagine (protein) + 4 H2O => (alpha-D-mannosyl)7-beta-D-mannosyl-diacetylchitobiosyl-L-asparagine, isoform A (protein) + 3 glucose + mannose  (Golgi apparatus) Closed in the default model.

34. MAR07310, EC 3.2.1.113
   (alpha-D-mannosyl)7-beta-D-mannosyl-diacetylchitobiosyl-L-asparagine, isoform A (protein) + H2O => (alpha-D-mannosyl)6-beta-D-mannosyl-diacetylchitobiosyl-L-asparagine (protein) (A) + mannose  (Golgi apparatus)
   Genes: MAN1A1 or MAN1C1 or MAN1B1 or MAN1A2

35. MAR07315, EC 3.2.1.113
   (alpha-D-mannosyl)6-beta-D-mannosyl-diacetylchitobiosyl-L-asparagine (protein) (A) + H2O => (alpha-D-mannosyl)5-beta-D-mannosyl-diacetylchitobiosyl-L-asparagine (protein) (C) + mannose  (Golgi apparatus)
   Genes: MAN1A1 or MAN1C1 or MAN1B1 or MAN1A2

36. MAR07320, EC 3.2.1.113
   (alpha-D-mannosyl)5-beta-D-mannosyl-diacetylchitobiosyl-L-asparagine (protein) (C) + H2O => (alpha-D-mannosyl)4-beta-D-mannosyl-diacetylchitobiosyl-L-asparagine (protein) + mannose  (Golgi apparatus)
   Genes: MAN1A1 or MAN1C1 or MAN1B1 or MAN1A2

37. MAR07323, EC 2.4.1.101
   (alpha-D-mannosyl)4-beta-D-mannosyl-diacetylchitobiosyl-L-asparagine (protein) + UDP-N-acetylglucosamine => H+ + nm4masn + UDP  (Golgi apparatus)
   Genes: MGAT1

38. MAR07324, EC 3.2.1.114
   2 H2O + nm4masn => 2 mannose + nm2masn  (Golgi apparatus)
   Genes: MAN2A1 or MAN2A2

39. MAR07325, EC 2.4.1.143
   nm2masn + UDP-N-acetylglucosamine => H+ + n2m2masn + UDP  (Golgi apparatus)
   Genes: MGAT2

40. MAR07326, EC 2.4.1.144
   n2m2masn + UDP-N-acetylglucosamine => H+ + n2m2nmasn + UDP  (Golgi apparatus)
   Genes: MGAT3

41. MAR07327, EC 2.4.1.145
   n2m2masn + UDP-N-acetylglucosamine => G00020 + H+ + UDP  (Golgi apparatus)
   Genes: MGAT4A or MGAT4B or MGAT4C

42. MAR07328, EC 2.4.1.155
   G00020 + UDP-N-acetylglucosamine => G00021 + H+ + UDP  (Golgi apparatus)
   Genes: MGAT5

43. MAR07329, EC 2.4.1.201
   G00021 + UDP-N-acetylglucosamine => G00022 + H+ + UDP  (Golgi apparatus)
   Genes: MGAT4C
   Evidence: PMID 10570912

44. MAR07332, EC 2.4.1.68
   GDP-L-fucose + n2m2masn => fn2m2masn + GDP + H+  (Golgi apparatus)
   Genes: FUT8

45. MAR07333, EC 2.4.1.38
   fn2m2masn + 2 UDP-galactose => 2 H+ + l2fn2m2masn + 2 UDP  (Golgi apparatus)
   Genes: B4GALT1 or B4GALT2 or B4GALT5 or B4GALT3

46. MAR07334, EC 2.4.99.1
   2 CMP-N-acetylneuraminate + l2fn2m2masn => 2 CMP + 2 H+ + PA6  (Golgi apparatus)
   Genes: ST6GAL1 or ST6GAL2 Closed in the default model.

47. MAR08693, EC 2.4.1.145
   n2m2masn + UDP-N-acetylglucosamine => H+ + n3m2masn + UDP  (Golgi apparatus)
   Genes: MGAT4A or MGAT4B or MGAT4C

48. MAR08694, EC 2.4.1.155
   n3m2masn + UDP-N-acetylglucosamine => H+ + n4m2masn + UDP  (Golgi apparatus)
   Genes: MGAT5

49. MAR08695
   n4m2masn + UDP-N-acetylglucosamine => H+ + n5m2masn + UDP  (Golgi apparatus)

50. MAR07313, EC 3.2.1.113
   (alpha-D-mannosyl)7-beta-D-mannosyl-diacetylchitobiosyl-L-asparagine, isoform A (protein) + H2O => (alpha-D-mannosyl)6-beta-D-mannosyl-diacetylchitobiosyl-L-asparagine (protein) (C) + mannose  (Golgi apparatus)
   Genes: MAN1A1 or MAN1C1 or MAN1B1 or MAN1A2

51. MAR07319, EC 3.2.1.113
   (alpha-D-mannosyl)6-beta-D-mannosyl-diacetylchitobiosyl-L-asparagine (protein) (C) + H2O => (alpha-D-mannosyl)5-beta-D-mannosyl-diacetylchitobiosyl-L-asparagine (protein) (C) + mannose  (Golgi apparatus)
   Genes: MAN1A1 or MAN1C1 or MAN1B1 or MAN1A2

52. MAR07302
   (alpha-D-Glucosyl)2-(alpha-D-mannosyl)8-beta-D-mannosyl-diacetylchitobiosyl-L-asparagine (protein) + 3 H2O => (alpha-D-mannosyl)7-beta-D-mannosyl-diacetylchitobiosyl-L-asparagine, isoform A (protein) + 2 glucose + mannose  (Golgi apparatus) Closed in the default model.

53. MAR07303
   (alpha-D-Glucosyl)-(alpha-D-mannosyl)8-beta-D-mannosyl-diacetylchitobiosyl-L-asparagine (protein) + 2 H2O => (alpha-D-mannosyl)7-beta-D-mannosyl-diacetylchitobiosyl-L-asparagine, isoform A (protein) + glucose + mannose  (Golgi apparatus) Closed in the default model.

54. MAR07304
   glucosyl-(alpha-D-mannosyl)7-beta-D-mannosyl-diacetylchitobiosyl-L-asparagine, isoform C (protein) + 2 H2O => (alpha-D-mannosyl)6-beta-D-mannosyl-diacetylchitobiosyl-L-asparagine (protein) (C) + glucose + mannose  (Golgi apparatus) Closed in the default model.

55. MAR07305
   glucosyl-(alpha-D-mannosyl)7-beta-D-mannosyl-diacetylchitobiosyl-L-asparagine, isoform B (protein) + 2 H2O => (alpha-D-mannosyl)6-beta-D-mannosyl-diacetylchitobiosyl-L-asparagine (protein) (B2) + glucose + mannose  (Golgi apparatus)

56. MAR07317, EC 3.2.1.113
   (alpha-D-mannosyl)6-beta-D-mannosyl-diacetylchitobiosyl-L-asparagine (protein) (B2) + H2O => (alpha-D-mannosyl)5-beta-D-mannosyl-diacetylchitobiosyl-L-asparagine (protein) (B1) + mannose  (Golgi apparatus)
   Genes: MAN1A1 or MAN1C1 or MAN1B1 or MAN1A2

57. MAR07321, EC 3.2.1.113
   (alpha-D-mannosyl)5-beta-D-mannosyl-diacetylchitobiosyl-L-asparagine (protein) (B1) + H2O => (alpha-D-mannosyl)4-beta-D-mannosyl-diacetylchitobiosyl-L-asparagine (protein) + mannose  (Golgi apparatus)
   Genes: MAN1A1 or MAN1C1 or MAN1B1 or MAN1A2

58. MAR07318, EC 3.2.1.113
   (alpha-D-mannosyl)6-beta-D-mannosyl-diacetylchitobiosyl-L-asparagine (protein) (B2) + H2O => (alpha-D-mannosyl)5-beta-D-mannosyl-diacetylchitobiosyl-L-asparagine (protein) (B2) + mannose  (Golgi apparatus)
   Genes: MAN1A1 or MAN1C1 or MAN1B1 or MAN1A2

59. MAR07322, EC 3.2.1.113
   (alpha-D-mannosyl)5-beta-D-mannosyl-diacetylchitobiosyl-L-asparagine (protein) (B2) + H2O => (alpha-D-mannosyl)4-beta-D-mannosyl-diacetylchitobiosyl-L-asparagine (protein) + mannose  (Golgi apparatus)
   Genes: MAN1A1 or MAN1C1 or MAN1B1 or MAN1A2

60. MAR07306
   glucosyl-(alpha-D-mannosyl)6-beta-D-mannosyl-diacetylchitobiosyl-L-asparagine (protein) + 2 H2O => (alpha-D-mannosyl)5-beta-D-mannosyl-diacetylchitobiosyl-L-asparagine (protein) (B1) + glucose + mannose  (Golgi apparatus)

61. MAR07308, EC 3.2.1.113
   (alpha-D-mannosyl)8-beta-D-mannosyl-diacetylchitobiosyl-L-asparagine (protein) + H2O => (alpha-D-mannosyl)7-beta-D-mannosyl-diacetylchitobiosyl-L-asparagine, isoform A (protein) + mannose  (Golgi apparatus)
   Genes: MAN1A1 or MAN1C1 or MAN1B1 or MAN1A2

62. MAR07309, EC 3.2.1.113
   (alpha-D-mannosyl)8-beta-D-mannosyl-diacetylchitobiosyl-L-asparagine (protein) + H2O => (alpha-D-mannosyl)7-beta-D-mannosyl-diacetylchitobiosyl-L-asparagine, isoform C (protein) + mannose  (Golgi apparatus)
   Genes: MAN1A1 or MAN1C1 or MAN1B1 or MAN1A2

63. MAR07314, EC 3.2.1.113
   (alpha-D-mannosyl)7-beta-D-mannosyl-diacetylchitobiosyl-L-asparagine, isoform C (protein) + H2O => (alpha-D-mannosyl)6-beta-D-mannosyl-diacetylchitobiosyl-L-asparagine (protein) (C) + mannose  (Golgi apparatus)
   Genes: MAN1A1 or MAN1C1 or MAN1B1 or MAN1A2

64. MAR07311, EC 3.2.1.113
   (alpha-D-mannosyl)7-beta-D-mannosyl-diacetylchitobiosyl-L-asparagine, isoform B (protein) + H2O => (alpha-D-mannosyl)6-beta-D-mannosyl-diacetylchitobiosyl-L-asparagine (protein) (B1) + mannose  (Golgi apparatus)
   Genes: MAN1A1 or MAN1C1 or MAN1B1 or MAN1A2

65. MAR07316, EC 3.2.1.113
   (alpha-D-mannosyl)6-beta-D-mannosyl-diacetylchitobiosyl-L-asparagine (protein) (B1) + H2O => (alpha-D-mannosyl)5-beta-D-mannosyl-diacetylchitobiosyl-L-asparagine (protein) (B1) + mannose  (Golgi apparatus)
   Genes: MAN1A1 or MAN1C1 or MAN1B1 or MAN1A2

66. MAR07312, EC 3.2.1.113
   (alpha-D-mannosyl)7-beta-D-mannosyl-diacetylchitobiosyl-L-asparagine, isoform B (protein) + H2O => (alpha-D-mannosyl)6-beta-D-mannosyl-diacetylchitobiosyl-L-asparagine (protein) (B2) + mannose  (Golgi apparatus)
   Genes: MAN1A1 or MAN1C1 or MAN1B1 or MAN1A2

67. MAR07580, EC 3.2.1.51
   H2O + PA6 => 6-deoxy-L-galactose + de-Fuc form of PA6  (extracellular)
   Genes: FUCA2 or FUCA1 Closed in the default model.

68. MAR07582, EC 3.2.1.51
   H2O + PA6 => 6-deoxy-L-galactose + de-Fuc form of PA6  (lysosome)
   Genes: FUCA2 or FUCA1 Closed in the default model.

69. MAR07574, EC 3.5.1.26
   de-Fuc form of PA6 + H2O => [protein]-L-asparagine + de-Fuc form of PA6 (wo peptide linkage)  (lysosome)
   Genes: AGA

70. MAR07575, EC 3.2.1.96
   de-Fuc form of PA6 (wo peptide linkage) + H2O => de-Fuc, GlcNAc removed PA6 (wo peptide linkage) + N-acetylglucosamine  (lysosome)
   Genes: ENGASE

71. MAR07576, EC 3.4.16.5, 3.2.1.18, 3.2.1.23
   de-Fuc, GlcNAc removed PA6 (wo peptide linkage) + 2 H2O => l2n2m2mn + 2 N-acetylneuraminate  (lysosome)
   Genes: CTSA or NEU2 or NEU3 or GLB1 or NEU4 or NEU1

72. MAR07577, EC 3.1.6.4, 3.2.1.18, 3.2.1.23, 3.4.16.5
   2 H2O + l2n2m2mn => 2 galactose + n2m2mn  (lysosome)
   Genes: CTSA and GALNS and GLB1 and NEU1

73. MAR07578, EC 3.2.1.52
   2 H2O + n2m2mn => (alpha-D-mannosyl)2-beta-D-mannosyl-N-acetylglucosamine + 2 N-acetylglucosamine  (lysosome)
   Genes: HEXB or HEXD or HEXA

74. MAR07428, EC 3.2.1.24
   (alpha-D-mannosyl)2-beta-D-mannosyl-N-acetylglucosamine + 2 H2O => beta-1,4-mannose-N-acetylglucosamine + 2 mannose  (lysosome)
   Genes: MAN2B2 or MAN2B1 or MAN2C1

75. MAR07429, EC 3.2.1.25
   beta-1,4-mannose-N-acetylglucosamine + H2O => mannose + N-acetylglucosamine  (lysosome)
   Genes: MANBA

76. MAR07585, EC 3.5.1.26
   H2O + n2m2nmasn => [protein]-L-asparagine + n2m2nm  (lysosome)
   Genes: AGA

77. MAR07586
   H2O + n2m2nm => n2m2nmn + N-acetylglucosamine  (lysosome)
   Genes: ENGASE

78. MAR07587, EC 3.2.1.52
   3 H2O + n2m2nmn => (alpha-D-mannosyl)2-beta-D-mannosyl-N-acetylglucosamine + 3 N-acetylglucosamine  (lysosome)
   Genes: HEXB or HEXD or HEXA

79. MAR01532, EC 2.5.1.10
   PPi + trans,trans,cis-geranyl-geranyl-pp <=> dimethylallyl-PP + farnesyl-PP  (cytosol)
   Genes: GGPS1 or FDPS
   Evidence: PMID 9741684, 9054372

80. Farnesyltranstransferase (Trans, Trans, Cis-Geranylgeranyl Diphosphate-Generating), EC 6.3.2.17
   farnesyl-PP + isopentenyl-pPP => PPi + trans,trans,cis-geranyl-geranyl-pp  (cytosol)

81. MAR07254, EC 2.5.1.87
   16 isopentenyl-pPP + trans,trans,cis-geranyl-geranyl-pp => dehydrodolichol-diphosphate + 16 PPi  (cytosol)
   Genes: DHDDS Closed in the default model.

82. MAR07258
   dehydrodolichol-diphosphate + H2O => dehydrodolichol-phosphate + H+ + Pi  (cytosol) Closed in the default model.

83. MAR07259
   dehydrodolichol-phosphate + H2O => dehydrodolichol + Pi  (cytosol) Closed in the default model.

84. MAR07260
   dehydrodolichol + H+ + NADPH => dolichol + NADP+  (cytosol) Closed in the default model.

Subsystem: N-glycan metabolism